One subsystem of Path2Models BMID000000141260, a genome-scale metabolic model of Methylocella silvestris (strain BL2 / DSM 15510 / NCIMB 13906): 15 reactions and 18 genes.
The model assigns no subsystems; reactions are grouped by the KEGG pathway of their KEGG reaction, so a group may be only a fragment of its pathway. Arrows are two-way because the pipeline did not curate directions.

- H(+) + NADH(2-) + (2E)-Octadecenoyl-[acp] <=> Octadecanoyl-[acyl-carrier protein] + NAD(+) in the intracellular. R07765 (EC 1.3.1.93), encoded by Msil_1003 or Msil_2204 or Msil_2709 or Msil_2975.
- H2O + (2E)-Octadecenoyl-[acp] <=> 3-Hydroxyoctadecanoyl-[acp] in the intracellular. R07764 (EC 4.2.1.134), encoded by Msil_3839.
- H(+) + 3-Oxostearoyl-[acp] + NADPH <=> 3-Hydroxyoctadecanoyl-[acp] + NADP(+) in the intracellular. R07763 (EC 1.1.1.100), encoded by Msil_0061 or Msil_0895 or Msil_3776.
- H(+) + 3-oxooctadecanoyl-CoA(4-) + NADPH <=> 3-hydroxyoctadecanoyl-CoA(4-) + NADP(+) in the intracellular. R07759 (EC 1.1.1.-, 1.1.1.211, 1.1.1.330), encoded by Msil_0061 or Msil_0895 or Msil_3776.
- H2O + trans-2-octadecenoyl-CoA(4-) <=> 3-hydroxyoctadecanoyl-CoA(4-) in the intracellular. R07760 (EC 4.2.1.-, 4.2.1.134, 4.2.1.17, 4.2.1.74), no gene assigned.
- CO(2) + 3-Oxostearoyl-[acp] + holo-[acyl-carrier protein] <=> carboxyacetyl-[acyl-carrier protein] + palmitoyl-[acyl-carrier protein] in the intracellular. R07762 (EC 2.3.1.179, 2.3.1.199, 2.3.1.41), encoded by Msil_0893 or Msil_2205.
- H2O + (2E,6Z,9Z,12Z,15Z,18Z)-Tetracosahexa-2,6,9,12,15,18-enoyl-CoA <=> (6Z,9Z,12Z,15Z,18Z)-3-Hydroxytetracosapenta-6,9,12,15,18-enoyl-CoA in the intracellular. R07951 (EC 4.2.1.-), encoded by Msil_1395.
- H2O + palmitoyl-CoA <=> H(+) + palmitate + CoA in the intracellular. Palmitoyl-CoA hydrolase (EC 3.1.2.2, 3.1.2.22), encoded by Msil_0364 or Msil_1862 or Msil_1921 or Msil_0307 or MetaCyc_GCND_1896_MONOMER.
- H2O + stearoyl-CoA(4-) <=> H(+) + CoA + stearate in the intracellular. Stearoyl-CoA hydrolase (EC 3.1.2.2, 3.1.2.20), encoded by Msil_1862 or Msil_1921.
- H2O + (2E,6Z,9Z,12Z,15Z,18Z,21Z)-Tetracosahepta-2,6,9,12,15,18,21-enoyl- CoA <=> (6Z,9Z,12Z,15Z,18Z,21Z)-3-Hydroxytetracosahexa-6,9,12,15,18,21- enoyl-CoA in the intracellular. R07935 (EC 4.2.1.-, 4.2.1.74), encoded by Msil_1395.
- 2 H(+) + 2 ferrocytochrome b5 + stearoyl-CoA(4-) + dioxygen <=> 2 ferricytochrome b5 + 2 H2O + oleoyl-CoA(4-) in the intracellular. steroyl-CoA,hydrogen-donor:oxygen oxidoreductase (EC 1.14.19.1), encoded by MetaCyc_GCND_1376_MONOMER or MetaCyc_GCND_2872_MONOMER.
- H2O + oleoyl-CoA(4-) <=> H(+) + CoA + oleate in the intracellular. Oleoyl-CoA hydrolase (EC 3.1.2.-, 3.1.2.2, 3.1.2.20), encoded by Msil_1862 or Msil_1921.
- H(+) + CoA + arachidate <=> icosanoyl-CoA(4-) + H2O in the intracellular. Icosanoyl-CoA hydrolase (EC 3.1.2.2), encoded by MetaCyc_GCND_1896_MONOMER.
- H(+) + CoA + all-cis-5,8,11,14,17-icosapentaenoate <=> eicosapentaenoyl-CoA + H2O in the intracellular. R08179 (EC 3.1.2.2), encoded by MetaCyc_GCND_1896_MONOMER.
- H(+) + CoA + all-cis-icosa-8,11,14-trienoate <=> dihomo γ-linolenoyl-CoA + H2O in the intracellular. R08182 (EC 3.1.2.2), encoded by MetaCyc_GCND_1896_MONOMER.

Genes: Msil_1003, Msil_2204, Msil_2709, Msil_2975, Msil_3839, Msil_0893, Msil_2205, Msil_0061, Msil_0895, Msil_3776, Msil_1395, Msil_0364, Msil_1862, Msil_1921, Msil_0307, MetaCyc_GCND_1896_MONOMER, MetaCyc_GCND_1376_MONOMER, MetaCyc_GCND_2872_MONOMER

Subsystem: Biosynthesis of unsaturated fatty acids